Exchange and demand reactions in an organism or community that the file does not name
Subsystem of iECSE_1348 (pascalaldo/bigg_models_data), a genome-scale metabolic model of an organism or community that the file does not name. It holds 343 reactions.

Boundary reactions, cytosol, leaves the system: p-Cresol; 5'-deoxyribose; Aminoacetaldehyde; S-Adenosyl-4-methylthio-2-oxobutanoate; (2R,4S)-2-methyl-2,3,3,4-tetrahydroxytetrahydrofuran; Oxamate.
Boundary reactions, extracellular space, leaves the system: (R)-Propane-1,2-diol; (S)-Propane-1,2-diol; 1,4-alpha-D-glucan; 1,5-Diaminopentane; 2',3'-Cyclic AMP; 2',3'-Cyclic CMP; 2',3'-Cyclic GMP; 2',3'-Cyclic UMP; 2,3-diaminopropionate; meso-2,6-Diaminoheptanedioate; 2-Dehydro-3-deoxy-D-gluconate; 3,4-Dihydroxyphenylacetaldehyde; 3'-AMP; 3'-cmp; 3'-GMP; 3-hydroxycinnamic acid; 3-Hydroxypropanoate; 3-(3-hydroxy-phenyl)propionate; 3'-UMP; 4-Aminobutanoate; 4-Hydroxyphenylacetaldehyde; 5-Dehydro-D-gluconate; 5-Methylthio-D-ribose; L-alanine-D-glutamate; L-alanine-D-glutamate-meso-2,6-diaminoheptanedioate; L-alanine-D-glutamate-meso-2,6-diaminoheptanedioate-D-alanine; L-alanine-L-glutamate; Acetate; Acetoacetate; Acetaldehyde; N-Acetyl-D-galactosamine; N-Acetyl-D-galactosamine 1-phosphate; N-Acetyl-D-glucosamine; N-Acetyl-D-glucosamine 1-phosphate; N-Acetyl-D-mannosamine; N-Acetylmuramate; N-Acetylneuraminate; 4-Amino-4-deoxy-L-arabinose modified core oligosaccharide lipid A; O-Acetyl-L-serine; Adenine; Adenosine; Adenosylcobalamin; silver; Agmatine; 2-Oxoglutarate; beta-Alanine; D-Alanine; L-Alanine; D-Alanyl-D-alanine; D-Allose; Allantoin; AMP; N-Acetyl-D-glucosamine(anhydrous)N-Acetylmuramic acid; L-Arabinose; Arbutin; aerobactin minus Fe3; Aerobactin; L-Arginine; L-Ascorbate; L-Asparagine; arsenite; L-Aspartate; Biotin; Butyrate (n-C4:0); butanesulfonate; Cobinamide; Cadmium; Cys-Gly; Choline; N,N'-diacetylchitobiose; Citrate; Chloramphenicol; CMP; core oligosaccharide lipid A; core oligosaccharide lipid A diphosphate; coprogen; coprogen unloaded (no Fe(III)); L-Carnitine; D-Carnitine; Cytosine; Cu+; Hydrogen cyanide; Cyanate; D-Cysteine; L-Cysteine; Cytidine; Deoxyadenosine; dAMP; Decanoate (n-C10:0); dCMP; Deoxycytidine; Dodecanoate (n-C12:0); dGMP; Deoxyguanosine; Dihydroxyacetone; dIMP; Deoxyinosine; Dimethyl sulfide; Dimethyl sulfoxide; Dopamine; doxorubicin; dTMP; dUMP; Deoxyuridine; (enterobacterial common antigen)x4 core oligosaccharide lipid A; phosphoethanolamine KDO(2)-lipid (A); Enterochelin; Ethanolamine; ethanesulfonate; Ethanol; D-Fructose 6-phosphate; Formaldehyde; Fe(III)dicitrate; ferric 2,3-dihydroxybenzoylserine; Fe(III)hydroxamate; Fe(III)hydoxamate, unloaded; Ferrichrome; Ferrichrome minus Fe(III); Fe-enterobactin; ferroxamine; ferroxamine minus Fe(3); Formate; D-Fructose; fructoselysine; D-Fructuronate; L-Fucose; Fumarate; fusidic acid; D-Glucose 1-phosphate; sn-Glycero-3-phosphocholine; sn-Glycero-3-phosphoethanolamine; Glycerophosphoglycerol; sn-Glycero-3-phospho-1-inositol; Glycerophosphoserine; D-Glucose 6-phosphate; D-Galactose; beta D-Galactose; alpha-D-Galactose 1-phosphate; D-Galactarate; D-Galactonate; L-Galactonate; Galactitol; D-Galacturonate; D-Glucosamine; D-Glucosamine 6-phosphate; gamma-butyrobetaine; GDP; D-Gluconate; D-Glucarate; D-Glucuronate.
Boundary reactions, extracellular space, leaves the system: D-Glucuronate 1-phosphate; L-Glutamine; L-Glutamate; Glycine; D-Glyceraldehyde; Glycine betaine; Glycerol; (R)-Glycerate; Glycerol 2-phosphate; Glycerol 3-phosphate; Glycolate; GMP; Guanosine; Oxidized glutathione; Reduced glutathione; GTP; Guanine; H2; Hydrogen peroxide; Hydrogen sulfide; hepta-acylated core oligosaccharide lipid A (E. coli); hepta-acylated KDO(2)-lipid (A); Hexadecanoate (n-C16:0); Hexadecenoate (n-C16:1); Hg2+; L-Histidine; L-Homoserine; Hexanoate (n-C6:0); Hypoxanthine; L-Idonate; L-Isoleucine; IMP; Indole; myo-Inositol; Inosine; Isethionic acid; KDO(2)-lipid IV(A); D-Lactate; L-Lactate; Lactose; L-Leucine; KDO(2)-lipid (A); cold adapted KDO(2)-lipid (A); Lipoate; L-Lysine; L-Lyxose; D-Malate; L-Malate; Maltose; Maltohexaose; Maltopentaose; Maltotriose; Maltotetraose; D-Mannose; D-Mannose 6-phosphate; 2(alpha-D-Mannosyl)-D-glycerate; Melibiose; Methanol; D-Methionine; L-Methionine; L-methionine-R-sulfoxide; L-Methionine Sulfoxide; minocycline; myo-Inositol hexakisphosphate; S-Methyl-L-methionine; D-Mannitol; methanesulfonate; Nitrous oxide; Nicotinate; NMN; Nitric oxide; Nitrite; Nitrate; novobiocin; (O16 antigen)x4 core oligosaccharide lipid A; Superoxide anion; octadecanoate (n-C18:0); octadecenoate (n-C18:1); octanoate (n-C8:0); Ornithine; Orotate; Phenylacetaldehyde; Phenethylamine; L-Phenylalanine; Protoheme; (R)-Pantothenate; Propionate (n-C3:0); Propanal; Phenylpropanoate; Phosphonate; L-Proline; L-Prolinylglycine; psicoselysine; O-Phospho-L-serine; Putrescine; Pyridoxamine; Pyridoxal; Pyridoxine; Pyruvate; Quinate; alpha-D-Ribose 5-phosphate; rifampin; D-Ribose; L-Rhamnose; D-Sorbitol; D-Serine; L-Serine; Shikimate; sulfur dioxide; Sulfite; Spermidine; Succinate; Sucrose; sulfoacetate; D-tartrate; L-tartrate; Taurine; Thiocyanate; Thiamin; L-Threonine; L-Threonine O-3-phosphate; Thymine; Thymidine; trimethylamine; Trimethylamine N-oxide; Trehalose; L-Tryptophan; Thiosulfate; tetradecanoate (n-C14:0); tetradecenoate (n-C14:1); tetracycline; Tyramine; L-Tyrosine; Phosphotyrosine; UDP-N-acetyl-D-glucosamine; UDP-N-acetyl-D-galactosamine; UDPglucose; UDPgalactose; UDP-D-glucuronate; UMP; Uracil; Urea; Uridine; L-Valine; Xanthine; Xanthosine 5'-phosphate; Xanthosine; D-Xylose; L-Xylulose; 3 Hydroxyphenylacetic acid.
Boundary reactions, extracellular space, leaves the system: 4 Hydroxyphenylacetic acid; 3 Nitrotyramine; 6 Aminopenicillanic acid; Penicillin G; Phenylacetic acid; Salicin; D Galactosamine; Raffinose; O6 antigen x4 core oligosaccharide lipid A; D-Arabinose; 4-Hydroxyphenylacetate.
Boundary reactions, extracellular space, both ways: Calcium; Cob(I)alamin; Chloride; CO2; Co2+; Cu2+; Fe2+; Fe3+; D-Glucose; H+; H2O; potassium; magnesium; Mn2+; Molybdate; Sodium; Ammonium; nickel; O2; Phosphate; Selenate; selenite; Sulfate; tungstate; Zinc.
Boundary reactions, periplasm, leaves the system: 2 3 2'3' Tetrakis beta hydroxymyristoyl D glucosaminyl 1 6 beta D glucosamine 1 4' bisphosphate.